A KEGG organism pathway
Organism: Corynebacterium falsenii (Prokaryotes > Bacteria > Actinomycetota > Corynebacterium) (part 1 of 2)
The steps and any description are KEGG's general ones. This genome's genes are matched to them by orthology.

Reaction sequence 1
1) Pyruvate <=> (S)-2-Acetolactate. (S)-2-Acetolactate + CO2 <=> 2 Pyruvate (R00226, EC 2.2.1.6). Catalysed by acetolactate synthase I/II/III large subunit: CFAL_03415, CFAL_07030; acetolactate synthase I/III small subunit: CFAL_07025.
2) (S)-2-Acetolactate <=> 3-Hydroxy-3-methyl-2-oxobutanoic acid (R05071, EC 1.1.1.86). Catalysed by ketol-acid reductoisomerase: CFAL_07020.
3) 3-Hydroxy-3-methyl-2-oxobutanoic acid <=> (R)-2,3-Dihydroxy-3-methylbutanoate. (R)-2,3-Dihydroxy-3-methylbutanoate + NADP+ <=> 3-Hydroxy-3-methyl-2-oxobutanoic acid + NADPH + H+ (R04440, EC 1.1.1.86). Catalysed by ketol-acid reductoisomerase: CFAL_07020.
Alternative to steps 2-3: (S)-2-Acetolactate => (R)-2,3-Dihydroxy-3-methylbutanoate. (R)-2,3-Dihydroxy-3-methylbutanoate + NADP+ <=> (S)-2-Acetolactate + NADPH + H+ (R04439, EC 1.1.1.86). Catalysed by ketol-acid reductoisomerase: CFAL_07020.
4) (R)-2,3-Dihydroxy-3-methylbutanoate <=> 3-Methyl-2-oxobutanoic acid. (R)-2,3-Dihydroxy-3-methylbutanoate <=> 3-Methyl-2-oxobutanoic acid + H2O (R04441, EC 4.2.1.9). Catalysed by dihydroxy-acid dehydratase: CFAL_07045.
5) 3-Methyl-2-oxobutanoic acid <=> L-Valine. L-Valine + 2-Oxoglutarate <=> 3-Methyl-2-oxobutanoic acid + L-Glutamate (R01214, EC 2.6.1.42). Catalysed by branched-chain amino acid aminotransferase: CFAL_04200.
6) New starting compound: 2-Oxobutanoate <=> (S)-2-Aceto-2-hydroxybutanoate. Pyruvate + 2-Oxobutanoate <=> (S)-2-Aceto-2-hydroxybutanoate + CO2 (R08648, EC 2.2.1.6). Catalysed by acetolactate synthase I/II/III large subunit: CFAL_03415, CFAL_07030; acetolactate synthase I/III small subunit: CFAL_07025.
7) (S)-2-Aceto-2-hydroxybutanoate <=> (R)-3-Hydroxy-3-methyl-2-oxopentanoate (R05069, EC 1.1.1.86). Catalysed by ketol-acid reductoisomerase: CFAL_07020.
8) (R)-3-Hydroxy-3-methyl-2-oxopentanoate <=> (R)-2,3-Dihydroxy-3-methylpentanoate. (R)-2,3-Dihydroxy-3-methylpentanoate + NADP+ <=> (R)-3-Hydroxy-3-methyl-2-oxopentanoate + NADPH + H+ (R05068, EC 1.1.1.86). Catalysed by ketol-acid reductoisomerase: CFAL_07020.
9) (R)-2,3-Dihydroxy-3-methylpentanoate <=> (S)-3-Methyl-2-oxopentanoic acid. (R)-2,3-Dihydroxy-3-methylpentanoate <=> (S)-3-Methyl-2-oxopentanoic acid + H2O (R05070, EC 4.2.1.9). Catalysed by dihydroxy-acid dehydratase: CFAL_07045.
10) (S)-3-Methyl-2-oxopentanoic acid <=> L-Isoleucine. L-Isoleucine + 2-Oxoglutarate <=> (S)-3-Methyl-2-oxopentanoic acid + L-Glutamate (R02199, EC 2.6.1.42). Catalysed by branched-chain amino acid aminotransferase: CFAL_04200.

Reaction sequence 2
1) Acetyl-CoA + Oxaloacetate <=> Citrate. Citrate + CoA <=> Acetyl-CoA + H2O + Oxaloacetate (R00351, EC 2.3.3.1, 2.3.3.5). Catalysed by citrate synthase: gltA (CFAL_02605); 2-methylcitrate synthase: CFAL_09145.
2) Citrate <=> cis-Aconitate. Citrate <=> cis-Aconitate + H2O (R01325, EC 4.2.1.3). Catalysed by aconitate hydratase: CFAL_05450.
3) cis-Aconitate <=> Isocitrate. Isocitrate <=> cis-Aconitate + H2O (R01900, EC 4.2.1.3). Catalysed by aconitate hydratase: CFAL_05450.
4) Isocitrate <=> Glyoxylate. Isocitrate <=> Succinate + Glyoxylate (R00479, EC 4.1.3.1). Catalysed by isocitrate/methylisocitrate lyase: CFAL_10850.
5) Acetyl-CoA + Glyoxylate <=> (S)-Malate. (S)-Malate + CoA <=> Acetyl-CoA + H2O + Glyoxylate (R00472, EC 2.3.3.9). Catalysed by malate synthase: CFAL_10845.
6) (S)-Malate <=> Oxaloacetate. (S)-Malate + NAD+ <=> Oxaloacetate + NADH + H+ (R00342, EC 1.1.1.37). Catalysed by malate dehydrogenase: CFAL_03245.

Reaction sequence 3
1) L-Aspartate <=> 4-Phospho-L-aspartate. ATP + L-Aspartate <=> ADP + 4-Phospho-L-aspartate (R00480, EC 2.7.2.4). Catalysed by aspartate kinase: CFAL_11180.
2) 4-Phospho-L-aspartate <=> L-Aspartate 4-semialdehyde. L-Aspartate 4-semialdehyde + Orthophosphate + NADP+ <=> 4-Phospho-L-aspartate + NADPH + H+ (R02291, EC 1.2.1.11). Catalysed by aspartate-semialdehyde dehydrogenase: CFAL_11175.
3) L-Aspartate 4-semialdehyde <=> L-Homoserine. L-Homoserine + NAD+ <=> L-Aspartate 4-semialdehyde + NADH + H+ (R01773, EC 1.1.1.3). Catalysed by homoserine dehydrogenase: CFAL_07455. Alternatively: L-Homoserine + NADP+ <=> L-Aspartate 4-semialdehyde + NADPH + H+ (R01775, EC 1.1.1.3). Catalysed by homoserine dehydrogenase: CFAL_07455.
4) L-Homoserine <=> O-Phospho-L-homoserine. ATP + L-Homoserine <=> ADP + O-Phospho-L-homoserine (R01771, EC 2.7.1.39). Catalysed by homoserine kinase: CFAL_07445.
5) O-Phospho-L-homoserine <=> L-Threonine. O-Phospho-L-homoserine + H2O <=> L-Threonine + Orthophosphate (R01466, EC 4.2.3.1). Catalysed by threonine synthase: CFAL_07450.

Reaction sequence 4 (genes listed for only part of it)
1) Geranylgeranyl diphosphate <=> Prephytoene diphosphate. 2 Geranylgeranyl diphosphate <=> Diphosphate + Prephytoene diphosphate (R02065, EC 2.5.1.32). Catalysed by 15-cis-phytoene synthase: CFAL_10300.
2) Prephytoene diphosphate <=> 15-cis-Phytoene. Prephytoene diphosphate <=> Diphosphate + 15-cis-Phytoene (R04218, EC 2.5.1.32). Catalysed by 15-cis-phytoene synthase: CFAL_10300.
3) 15-cis-Phytoene <=> 15,9'-dicis-Phytofluene. Reaction R09653. No gene is listed for this step.
4) 15,9'-dicis-Phytofluene <=> 9,15,9'-tricis-zeta-Carotene. Reaction R09654. No gene is listed for this step.
5) 9,15,9'-tricis-zeta-Carotene <=> 9,9'-dicis-zeta-Carotene. Reaction R09655. No gene is listed for this step.
6) 9,9'-dicis-zeta-Carotene <=> 7,9,9'-tricis-Neurosporene. Reaction R09656. No gene is listed for this step.
7) 7,9,9'-tricis-Neurosporene <=> 7,9,7',9'-tetracis-Lycopene. Reaction R09658. No gene is listed for this step.
8) 7,9,7',9'-tetracis-Lycopene <=> Lycopene. Reaction R07512. No gene is listed for this step.
9) From the product of step 2: 15-cis-Phytoene <=> all-trans-Phytofluene. 15-cis-Phytoene + Acceptor <=> all-trans-Phytofluene + Reduced acceptor (R09692, EC 1.3.99.28, 1.3.99.29, 1.3.99.31). Catalysed by phytoene desaturase: CFAL_04325.
10) all-trans-Phytofluene <=> all-trans-zeta-Carotene. all-trans-Phytofluene + Acceptor <=> all-trans-zeta-Carotene + Reduced acceptor (R04787, EC 1.3.99.28, 1.3.99.29, 1.3.99.31). Catalysed by phytoene desaturase: CFAL_04325.
11) all-trans-zeta-Carotene <=> all-trans-Neurosporene. all-trans-zeta-Carotene + Reduced acceptor + Oxygen <=> all-trans-Neurosporene + 2 H2O + Acceptor (R04798, EC 1.3.99.26, 1.3.99.28, 1.3.99.31). Catalysed by phytoene desaturase: CFAL_04325.
12) all-trans-Neurosporene <=> Lycopene. all-trans-Neurosporene + Reduced acceptor + Oxygen <=> Lycopene + Acceptor + 2 H2O (R04800, EC 1.3.99.26, 1.3.99.31). Catalysed by phytoene desaturase: CFAL_04325.

Reaction sequence 5
1) 3-Methyl-2-oxobutanoic acid + Acetyl-CoA <=> alpha-Isopropylmalate. alpha-Isopropylmalate + CoA <=> Acetyl-CoA + 3-Methyl-2-oxobutanoic acid + H2O (R01213, EC 2.3.3.13). Catalysed by 2-isopropylmalate synthase: CFAL_11195.
2) alpha-Isopropylmalate <=> (2R,3S)-3-Isopropylmalate. alpha-Isopropylmalate <=> 2-Isopropylmaleate + H2O (R03968, EC 4.2.1.33). Catalysed by 3-isopropylmalate/(R)-2-methylmalate dehydratase large subunit: CFAL_06765; 3-isopropylmalate/(R)-2-methylmalate dehydratase small subunit: CFAL_06760. Then: (2R,3S)-3-Isopropylmalate <=> 2-Isopropylmaleate + H2O (R04001, EC 4.2.1.33). Catalysed by 3-isopropylmalate/(R)-2-methylmalate dehydratase large subunit: CFAL_06765; 3-isopropylmalate/(R)-2-methylmalate dehydratase small subunit: CFAL_06760.
3) (2R,3S)-3-Isopropylmalate => 4-Methyl-2-oxopentanoate. (2R,3S)-3-Isopropylmalate + NAD+ <=> (2S)-2-Isopropyl-3-oxosuccinate + NADH + H+ (R04426, EC 1.1.1.85). Catalysed by 3-isopropylmalate dehydrogenase: CFAL_06990. Then: 4-Methyl-2-oxopentanoate + CO2 <=> (2S)-2-Isopropyl-3-oxosuccinate (R01652). Non-enzymatic.

Reaction sequence 6
1) D-Glucose 1-phosphate <=> dTDP-glucose. dTTP + D-Glucose 1-phosphate <=> Diphosphate + dTDP-glucose (R02328, EC 2.7.7.24). Catalysed by glucose-1-phosphate thymidylyltransferase: CFAL_10500.
2) dTDP-glucose <=> dTDP-4-oxo-6-deoxy-D-glucose. dTDP-glucose <=> dTDP-4-oxo-6-deoxy-D-glucose + H2O (R06513, EC 4.2.1.46). Catalysed by dTDP-glucose 4,6-dehydratase: CFAL_10515.
3) dTDP-4-oxo-6-deoxy-D-glucose <=> dTDP-4-dehydro-beta-L-rhamnose (R06514, EC 5.1.3.13). Catalysed by dTDP-4-dehydrorhamnose 3,5-epimerase: CFAL_10505.
4) dTDP-4-dehydro-beta-L-rhamnose <=> dTDP-L-rhamnose. dTDP-L-rhamnose + NADP+ <=> dTDP-4-dehydro-beta-L-rhamnose + NADPH + H+ (R02777, EC 1.1.1.133). Catalysed by dTDP-4-dehydrorhamnose reductase: CFAL_09025.

Reaction sequence 7
1) L-Serine <=> O-Acetyl-L-serine. L-Serine + Acetyl-CoA <=> O-Acetyl-L-serine + CoA (R00586, EC 2.3.1.30). Catalysed by serine O-acetyltransferase: CFAL_02370.
2) O-Acetyl-L-serine + Hydrogen sulfide <=> L-Cysteine. O-Acetyl-L-serine + Hydrogen sulfide <=> L-Cysteine + Acetate (R00897, EC 2.5.1.47). Catalysed by cysteine synthase: CFAL_02375.

Reaction sequence 8 (genes listed for only part of it)
1) 5-Phospho-alpha-D-ribose 1-diphosphate <=> 1-(5-Phospho-D-ribosyl)-ATP. 1-(5-Phospho-D-ribosyl)-ATP + Diphosphate <=> ATP + 5-Phospho-alpha-D-ribose 1-diphosphate (R01071, EC 2.4.2.17). Catalysed by ATP phosphoribosyltransferase: CFAL_05355.
2) 1-(5-Phospho-D-ribosyl)-ATP <=> Phosphoribosyl-AMP. Reaction R04035. No gene is listed for this step.
3) Phosphoribosyl-AMP <=> 5-(5-Phospho-D-ribosylaminoformimino)-1-(5-phosphoribosyl)-imidazole-4-carboxamide. Phosphoribosyl-AMP + H2O <=> 5-(5-Phospho-D-ribosylaminoformimino)-1-(5-phosphoribosyl)-imidazole-4-carboxamide (R04037, EC 3.5.4.19). Catalysed by phosphoribosyl-AMP cyclohydrolase: CFAL_04630.
4) 5-(5-Phospho-D-ribosylaminoformimino)-1-(5-phosphoribosyl)-imidazole-4-carboxamide <=> N-(5'-Phospho-D-1'-ribulosylformimino)-5-amino-1-(5''-phospho-D-ribosyl)-4-imidazolecarboxamide (R04640, EC 5.3.1.16). Catalysed by phosphoribosyl isomerase A: CFAL_04615.
5) N-(5'-Phospho-D-1'-ribulosylformimino)-5-amino-1-(5''-phospho-D-ribosyl)-4-imidazolecarboxamide <=> D-erythro-1-(Imidazol-4-yl)glycerol 3-phosphate. N-(5'-Phospho-D-1'-ribulosylformimino)-5-amino-1-(5''-phospho-D-ribosyl)-4-imidazolecarboxamide + L-Glutamine <=> D-erythro-1-(Imidazol-4-yl)glycerol 3-phosphate + 1-(5'-Phosphoribosyl)-5-amino-4-imidazolecarboxamide + L-Glutamate (R04558, EC 4.3.2.10). Catalysed by imidazole glycerol-phosphate synthase subunit HisF: CFAL_04625; imidazole glycerol-phosphate synthase subunit HisH: CFAL_04610.
6) D-erythro-1-(Imidazol-4-yl)glycerol 3-phosphate <=> 3-(Imidazol-4-yl)-2-oxopropyl phosphate. D-erythro-1-(Imidazol-4-yl)glycerol 3-phosphate <=> 3-(Imidazol-4-yl)-2-oxopropyl phosphate + H2O (R03457, EC 4.2.1.19). Catalysed by imidazoleglycerol-phosphate dehydratase: CFAL_04600.
7) 3-(Imidazol-4-yl)-2-oxopropyl phosphate <=> L-Histidinol phosphate. L-Histidinol phosphate + 2-Oxoglutarate <=> 3-(Imidazol-4-yl)-2-oxopropyl phosphate + L-Glutamate (R03243, EC 2.6.1.9). Catalysed by histidinol-phosphate aminotransferase: CFAL_04595, CFAL_11415.
8) L-Histidinol phosphate <=> L-Histidinol. L-Histidinol phosphate + H2O <=> L-Histidinol + Orthophosphate (R03013, EC 3.1.3.15). Catalysed by histidinol-phosphatase: CFAL_02720.
9) L-Histidinol <=> L-Histidinal. L-Histidinol + NAD+ <=> L-Histidinal + NADH + H+ (R03012, EC 1.1.1.23). Catalysed by histidinol dehydrogenase: CFAL_04590.
10) L-Histidinal <=> L-Histidine. L-Histidinal + H2O + NAD+ <=> L-Histidine + NADH + H+ (R01163, EC 1.1.1.23). Catalysed by histidinol dehydrogenase: CFAL_04590.

Reaction sequence 9 (genes listed for only part of it)
1) GTP <=> 2,5-Diamino-6-(5-phospho-D-ribosylamino)pyrimidin-4(3H)-one. GTP + 4 H2O <=> Formate + 2,5-Diamino-6-(5-phospho-D-ribosylamino)pyrimidin-4(3H)-one + 2 Orthophosphate (R00425, EC 3.5.4.25). Catalysed by 3,4-dihydroxy 2-butanone 4-phosphate synthase / GTP cyclohydrolase II: CFAL_05655.
2) 2,5-Diamino-6-(5-phospho-D-ribosylamino)pyrimidin-4(3H)-one <=> 5-Amino-6-(5'-phosphoribosylamino)uracil. 2,5-Diamino-6-(5-phospho-D-ribosylamino)pyrimidin-4(3H)-one + H2O <=> 5-Amino-6-(5'-phosphoribosylamino)uracil + Ammonia (R03459, EC 3.5.4.26). Catalysed by diaminohydroxyphosphoribosylaminopyrimidine deaminase / 5-amino-6-(5-phosphoribosylamino)uracil reductase: CFAL_05665.
3) 5-Amino-6-(5'-phosphoribosylamino)uracil <=> 5-Amino-6-(5'-phospho-D-ribitylamino)uracil. 5-Amino-6-(5'-phospho-D-ribitylamino)uracil + NADP+ <=> 5-Amino-6-(5'-phosphoribosylamino)uracil + NADPH + H+ (R03458, EC 1.1.1.193). Catalysed by diaminohydroxyphosphoribosylaminopyrimidine deaminase / 5-amino-6-(5-phosphoribosylamino)uracil reductase: CFAL_05665.
4) 5-Amino-6-(5'-phospho-D-ribitylamino)uracil <=> 5-Amino-6-(1-D-ribitylamino)uracil. Reaction R07280. No gene is listed for this step.
5) New starting compound: D-Ribulose 5-phosphate <=> L-3,4-Dihydroxybutan-2-one 4-phosphate. D-Ribulose 5-phosphate <=> L-3,4-Dihydroxybutan-2-one 4-phosphate + Formate (R07281, EC 4.1.99.12). Catalysed by 3,4-dihydroxy 2-butanone 4-phosphate synthase / GTP cyclohydrolase II: CFAL_05655.
6) 5-Amino-6-(1-D-ribitylamino)uracil + L-3,4-Dihydroxybutan-2-one 4-phosphate <=> 6,7-Dimethyl-8-(D-ribityl)lumazine. 5-Amino-6-(1-D-ribitylamino)uracil + L-3,4-Dihydroxybutan-2-one 4-phosphate <=> 6,7-Dimethyl-8-(D-ribityl)lumazine + 2 H2O + Orthophosphate (R04457, EC 2.5.1.78). Catalysed by 6,7-dimethyl-8-ribityllumazine synthase: CFAL_05650.
7) 6,7-Dimethyl-8-(D-ribityl)lumazine <=> Riboflavin. 2 6,7-Dimethyl-8-(D-ribityl)lumazine <=> Riboflavin + 5-Amino-6-(1-D-ribitylamino)uracil (R00066, EC 2.5.1.9). Catalysed by riboflavin synthase: CFAL_05660.
8) Riboflavin <=> FMN. ATP + Riboflavin <=> ADP + FMN (R00549, EC 2.7.1.26). Catalysed by riboflavin kinase / FMN adenylyltransferase: CFAL_06345.
9) FMN <=> FAD. ATP + FMN <=> Diphosphate + FAD (R00161, EC 2.7.7.2). Catalysed by riboflavin kinase / FMN adenylyltransferase: CFAL_06345.

Reaction sequence 10 (genes listed for only part of it)
1) Chorismate <=> Isochorismate (R01717, EC 5.4.4.2). Catalysed by isochorismate synthase: CFAL_06915.
2) Isochorismate <=> 2-Succinyl-5-enolpyruvyl-6-hydroxy-3-cyclohexene-1-carboxylate. Isochorismate + 2-Oxoglutarate <=> 2-Succinyl-5-enolpyruvyl-6-hydroxy-3-cyclohexene-1-carboxylate + CO2 (R08165, EC 2.2.1.9). Catalysed by 2-succinyl-5-enolpyruvyl-6-hydroxy-3-cyclohexene-1-carboxylate synthase: CFAL_10425.
3) 2-Succinyl-5-enolpyruvyl-6-hydroxy-3-cyclohexene-1-carboxylate <=> (1R,6R)-6-Hydroxy-2-succinylcyclohexa-2,4-diene-1-carboxylate. Reaction R08166. No gene is listed for this step.
4) (1R,6R)-6-Hydroxy-2-succinylcyclohexa-2,4-diene-1-carboxylate <=> 2-Succinylbenzoate. 2-Succinylbenzoate + H2O <=> (1R,6R)-6-Hydroxy-2-succinylcyclohexa-2,4-diene-1-carboxylate (R04031, EC 4.2.1.113). Catalysed by o-succinylbenzoate synthase: CFAL_10445.
5) 2-Succinylbenzoate <=> 2-Succinylbenzoyl-CoA. ATP + 2-Succinylbenzoate + CoA <=> AMP + Diphosphate + 2-Succinylbenzoyl-CoA (R04030, EC 6.2.1.26). Catalysed by o-succinylbenzoate---CoA ligase: CFAL_10475.
6) 2-Succinylbenzoyl-CoA <=> 1,4-Dihydroxy-2-naphthoyl-CoA. 2-Succinylbenzoyl-CoA <=> 1,4-Dihydroxy-2-naphthoyl-CoA + H2O (R07263, EC 4.1.3.36). Catalysed by naphthoate synthase: CFAL_10450.
7) 1,4-Dihydroxy-2-naphthoyl-CoA <=> 1,4-Dihydroxy-2-naphthoate. 1,4-Dihydroxy-2-naphthoyl-CoA + H2O <=> 1,4-Dihydroxy-2-naphthoate + CoA (R07262, EC 3.1.2.28). Catalysed by 1,4-dihydroxy-2-naphthoyl-CoA hydrolase: CFAL_05165.
8) 1,4-Dihydroxy-2-naphthoate + all-trans-Polyprenyl diphosphate <=> Demethylmenaquinol. all-trans-Polyprenyl diphosphate + 1,4-Dihydroxy-2-naphthoate <=> Demethylmenaquinol + Diphosphate + CO2 (R10757, EC 2.5.1.74). Catalysed by 1,4-dihydroxy-2-naphthoate polyprenyltransferase: CFAL_10480.
9) Demethylmenaquinol <=> Menaquinol. Demethylmenaquinol + S-Adenosyl-L-methionine <=> Menaquinol + S-Adenosyl-L-homocysteine (R09736, EC 2.1.1.163). Catalysed by demethylmenaquinone methyltransferase / 2-methoxy-6-polyprenyl-1,4-benzoquinol methylase: CFAL_10400.

Reaction sequence 11 (genes listed for only part of it)
1) D-Glyceraldehyde 3-phosphate + Pyruvate <=> 1-Deoxy-D-xylulose 5-phosphate. Pyruvate + D-Glyceraldehyde 3-phosphate <=> 1-Deoxy-D-xylulose 5-phosphate + CO2 (R05636, EC 2.2.1.7). Catalysed by 1-deoxy-D-xylulose-5-phosphate synthase: CFAL_06035.
2) 1-Deoxy-D-xylulose 5-phosphate <=> 2-C-Methyl-D-erythritol 4-phosphate. 2-C-Methyl-D-erythritol 4-phosphate + NADP+ <=> 1-Deoxy-D-xylulose 5-phosphate + NADPH + H+ (R05688, EC 1.1.1.267). Catalysed by 1-deoxy-D-xylulose-5-phosphate reductoisomerase: CFAL_06490.
3) 2-C-Methyl-D-erythritol 4-phosphate <=> 4-(Cytidine 5'-diphospho)-2-C-methyl-D-erythritol. 2-C-Methyl-D-erythritol 4-phosphate + CTP <=> 4-(Cytidine 5'-diphospho)-2-C-methyl-D-erythritol + Diphosphate (R05633, EC 2.7.7.60). Catalysed by 2-C-methyl-D-erythritol 4-phosphate cytidylyltransferase: CFAL_01900.
4) 4-(Cytidine 5'-diphospho)-2-C-methyl-D-erythritol <=> 2-Phospho-4-(cytidine 5'-diphospho)-2-C-methyl-D-erythritol. 4-(Cytidine 5'-diphospho)-2-C-methyl-D-erythritol + ATP <=> 2-Phospho-4-(cytidine 5'-diphospho)-2-C-methyl-D-erythritol + ADP (R05634, EC 2.7.1.148). Catalysed by 4-diphosphocytidyl-2-C-methyl-D-erythritol kinase: CFAL_08495.
5) 2-Phospho-4-(cytidine 5'-diphospho)-2-C-methyl-D-erythritol <=> 2-C-Methyl-D-erythritol 2,4-cyclodiphosphate. 2-Phospho-4-(cytidine 5'-diphospho)-2-C-methyl-D-erythritol <=> 2-C-Methyl-D-erythritol 2,4-cyclodiphosphate + CMP (R05637, EC 4.6.1.12). Catalysed by 2-C-methyl-D-erythritol 2,4-cyclodiphosphate synthase: CFAL_01905.
6) 2-C-Methyl-D-erythritol 2,4-cyclodiphosphate <=> 1-Hydroxy-2-methyl-2-butenyl 4-diphosphate. 2-C-Methyl-D-erythritol 2,4-cyclodiphosphate + 2 Reduced ferredoxin <=> 1-Hydroxy-2-methyl-2-butenyl 4-diphosphate + H2O + 2 Oxidized ferredoxin (R08689, EC 1.17.7.1). Catalysed by (E)-4-hydroxy-3-methylbut-2-enyl-diphosphate synthase: CFAL_06480. Alternatively: 1-Hydroxy-2-methyl-2-butenyl 4-diphosphate + H2O + Oxidized flavodoxin <=> 2-C-Methyl-D-erythritol 2,4-cyclodiphosphate + Reduced flavodoxin (R10859, EC 1.17.7.3). Catalysed by (E)-4-hydroxy-3-methylbut-2-enyl-diphosphate synthase: CFAL_06480.
7) 1-Hydroxy-2-methyl-2-butenyl 4-diphosphate <=> Isopentenyl diphosphate. 1-Hydroxy-2-methyl-2-butenyl 4-diphosphate + 2 Reduced ferredoxin + 2 H+ <=> Isopentenyl diphosphate + 2 Oxidized ferredoxin + H2O (R05884, EC 1.17.7.4). Catalysed by 4-hydroxy-3-methylbut-2-en-1-yl diphosphate reductase: CFAL_08050.
8) Isopentenyl diphosphate <=> Dimethylallyl diphosphate. Reaction R01123. No gene is listed for this step.

Reaction sequence 12 (genes listed for only part of it)
1) L-Aspartate <=> 4-Phospho-L-aspartate. Reaction R00480 (CFAL_11180), as in step 1 of reaction sequence 3.
2) 4-Phospho-L-aspartate <=> L-Aspartate 4-semialdehyde. Reaction R02291 (CFAL_11175), as in step 2 of reaction sequence 3.
3) L-Aspartate 4-semialdehyde <=> (2S,4S)-4-Hydroxy-2,3,4,5-tetrahydrodipicolinate. L-Aspartate 4-semialdehyde + Pyruvate <=> (2S,4S)-4-Hydroxy-2,3,4,5-tetrahydrodipicolinate + H2O (R10147, EC 4.3.3.7). Catalysed by 4-hydroxy-tetrahydrodipicolinate synthase: CFAL_06295.
4) (2S,4S)-4-Hydroxy-2,3,4,5-tetrahydrodipicolinate <=> 2,3,4,5-Tetrahydrodipicolinate. 2,3,4,5-Tetrahydrodipicolinate + NAD+ + H2O <=> (2S,4S)-4-Hydroxy-2,3,4,5-tetrahydrodipicolinate + NADH + H+ (R04198, EC 1.17.1.8). Catalysed by 4-hydroxy-tetrahydrodipicolinate reductase: CFAL_06305. Alternatively: 2,3,4,5-Tetrahydrodipicolinate + NADP+ + H2O <=> (2S,4S)-4-Hydroxy-2,3,4,5-tetrahydrodipicolinate + NADPH + H+ (R04199, EC 1.17.1.8). Catalysed by 4-hydroxy-tetrahydrodipicolinate reductase: CFAL_06305.
5) 2,3,4,5-Tetrahydrodipicolinate <=> LL-2,6-Diaminoheptanedioate. Reaction R07613. No gene is listed for this step.
6) LL-2,6-Diaminoheptanedioate <=> meso-2,6-Diaminoheptanedioate (R02735, EC 5.1.1.7). Catalysed by diaminopimelate epimerase: CFAL_06190.
7) meso-2,6-Diaminoheptanedioate <=> L-Lysine. meso-2,6-Diaminoheptanedioate <=> L-Lysine + CO2 (R00451, EC 4.1.1.20). Catalysed by diaminopimelate decarboxylase: CFAL_00280, CFAL_07460.

Reaction sequence 13 (genes listed for only part of it)
1) L-Glutamate <=> L-Glutamyl-tRNA(Glu). tRNA(Glu) + L-Glutamate + ATP <=> L-Glutamyl-tRNA(Glu) + Diphosphate + AMP (R05578, EC 6.1.1.17). Catalysed by glutamyl-tRNA synthetase: CFAL_06900, CFAL_11335.
2) L-Glutamyl-tRNA(Glu) <=> (S)-4-Amino-5-oxopentanoate. Reaction R04109. No gene is listed for this step.
3) (S)-4-Amino-5-oxopentanoate <=> 5-Aminolevulinate. 5-Aminolevulinate <=> (S)-4-Amino-5-oxopentanoate (R02272, EC 5.4.3.8). Catalysed by glutamate-1-semialdehyde 2,1-aminomutase: CFAL_10545.
4) 5-Aminolevulinate <=> Porphobilinogen. 2 5-Aminolevulinate <=> Porphobilinogen + 2 H2O (R00036, EC 4.2.1.24). Catalysed by porphobilinogen synthase: CFAL_10570.
5) Porphobilinogen <=> Hydroxymethylbilane. Reaction R00084. No gene is listed for this step.
6) Hydroxymethylbilane <=> Uroporphyrinogen III. Hydroxymethylbilane <=> Uroporphyrinogen III + H2O (R03165, EC 4.2.1.75). Catalysed by uroporphyrinogen III methyltransferase / synthase: CFAL_10575.
7) Uroporphyrinogen III <=> Coproporphyrinogen III. Uroporphyrinogen III <=> Coproporphyrinogen III + 4 CO2 (R03197, EC 4.1.1.37). Catalysed by uroporphyrinogen decarboxylase: CFAL_06025.
8) Coproporphyrinogen III <=> Protoporphyrinogen IX. Reaction R03220 or R06895. No gene is listed for this step.
9) Protoporphyrinogen IX <=> Protoporphyrin. Protoporphyrinogen IX + 3 Oxygen <=> Protoporphyrin + 3 Hydrogen peroxide (R03222, EC 1.3.3.4). Catalysed by protoporphyrinogen/coproporphyrinogen III oxidase: CFAL_06020.
10) Protoporphyrin <=> Heme. Protoporphyrin + Fe2+ <=> Heme + 2 H+ (R00310, EC 4.98.1.1). Catalysed by protoporphyrin/coproporphyrin ferrochelatase: CFAL_11170.

Reaction sequence 14 (genes listed for only part of it)
1) Phosphoenolpyruvate + D-Erythrose 4-phosphate <=> 2-Dehydro-3-deoxy-D-arabino-heptonate 7-phosphate. Phosphoenolpyruvate + D-Erythrose 4-phosphate + H2O <=> 2-Dehydro-3-deoxy-D-arabino-heptonate 7-phosphate + Orthophosphate (R01826, EC 2.5.1.54). Catalysed by 3-deoxy-7-phosphoheptulonate synthase: CFAL_04305.
2) 2-Dehydro-3-deoxy-D-arabino-heptonate 7-phosphate <=> 3-Dehydroquinate. 2-Dehydro-3-deoxy-D-arabino-heptonate 7-phosphate <=> 3-Dehydroquinate + Orthophosphate (R03083, EC 4.2.3.4). Catalysed by 3-dehydroquinate synthase: CFAL_05770.
3) 3-Dehydroquinate <=> 3-Dehydroshikimate. 3-Dehydroquinate <=> 3-Dehydroshikimate + H2O (R03084, EC 4.2.1.10). Catalysed by 3-dehydroquinate dehydratase II: CFAL_05765.
4) 3-Dehydroshikimate <=> Shikimate. Reaction R02413. No gene is listed for this step.
5) Shikimate <=> Shikimate 3-phosphate. ATP + Shikimate <=> ADP + Shikimate 3-phosphate (R02412, EC 2.7.1.71). Catalysed by shikimate kinase: CFAL_05775.
6) Shikimate 3-phosphate <=> 5-O-(1-Carboxyvinyl)-3-phosphoshikimate. Phosphoenolpyruvate + Shikimate 3-phosphate <=> Orthophosphate + 5-O-(1-Carboxyvinyl)-3-phosphoshikimate (R03460, EC 2.5.1.19). Catalysed by 3-phosphoshikimate 1-carboxyvinyltransferase: CFAL_08880.
7) 5-O-(1-Carboxyvinyl)-3-phosphoshikimate <=> Chorismate. 5-O-(1-Carboxyvinyl)-3-phosphoshikimate <=> Chorismate + Orthophosphate (R01714, EC 4.2.3.5). Catalysed by chorismate synthase: CFAL_05780.

Reaction sequence 15
1) Chorismate <=> Anthranilate. Chorismate + Ammonia <=> Anthranilate + Pyruvate + H2O (R00985, EC 4.1.3.27). Catalysed by anthranilate synthase component I: CFAL_04640. Alternatively: Chorismate + L-Glutamine <=> Anthranilate + Pyruvate + L-Glutamate (R00986, EC 4.1.3.27). Catalysed by anthranilate synthase component I: CFAL_04640.
2) Anthranilate <=> N-(5-Phospho-D-ribosyl)anthranilate. N-(5-Phospho-D-ribosyl)anthranilate + Diphosphate <=> Anthranilate + 5-Phospho-alpha-D-ribose 1-diphosphate (R01073, EC 2.4.2.18). Catalysed by anthranilate phosphoribosyltransferase: CFAL_04240.
3) N-(5-Phospho-D-ribosyl)anthranilate <=> 1-(2-Carboxyphenylamino)-1-deoxy-D-ribulose 5-phosphate (R03509, EC 5.3.1.24). Catalysed by phosphoribosyl isomerase A: CFAL_04615.
4) 1-(2-Carboxyphenylamino)-1-deoxy-D-ribulose 5-phosphate <=> Indoleglycerol phosphate. 1-(2-Carboxyphenylamino)-1-deoxy-D-ribulose 5-phosphate <=> Indoleglycerol phosphate + CO2 + H2O (R03508, EC 4.1.1.48). Catalysed by indole-3-glycerol phosphate synthase: CFAL_04650.
5) Indoleglycerol phosphate <=> L-Tryptophan. L-Serine + Indoleglycerol phosphate <=> L-Tryptophan + D-Glyceraldehyde 3-phosphate + H2O (R02722, EC 4.2.1.20). Catalysed by tryptophan synthase alpha chain: CFAL_04660; tryptophan synthase beta chain: CFAL_04655.

Reaction sequence 16 (genes listed for only part of it)
1) Ammonia <=> L-Glutamine. ATP + L-Glutamate + Ammonia <=> ADP + Orthophosphate + L-Glutamine (R00253, EC 6.3.1.2). Catalysed by glutamine synthetase: CFAL_04090, CFAL_04160.
2) L-Glutamine <=> Carbamoyl phosphate. 2 ATP + L-Glutamine + HCO3- + H2O <=> 2 ADP + Orthophosphate + L-Glutamate + Carbamoyl phosphate (R00575, EC 6.3.5.5). Catalysed by carbamoyl-phosphate synthase large subunit: CFAL_05725; carbamoyl-phosphate synthase small subunit: CFAL_05730.
3) Carbamoyl phosphate <=> L-Citrulline. Carbamoyl phosphate + L-Ornithine <=> Orthophosphate + L-Citrulline (R01398, EC 2.1.3.3). Catalysed by ornithine carbamoyltransferase: CFAL_04845.
4) L-Citrulline <=> N-(L-Arginino)succinate. ATP + L-Citrulline + L-Aspartate <=> AMP + Diphosphate + N-(L-Arginino)succinate (R01954, EC 6.3.4.5). Catalysed by argininosuccinate synthase: CFAL_04855.
5) N-(L-Arginino)succinate <=> L-Arginine. N-(L-Arginino)succinate <=> Fumarate + L-Arginine (R01086, EC 4.3.2.1). Catalysed by argininosuccinate lyase: CFAL_04860.
6) L-Arginine <=> CO2 + Ammonia. Reaction R13308. No gene is listed for this step.

Reaction sequence 17 (genes listed for only part of it)
1) L-Valine <=> 3-Methyl-2-oxobutanoic acid. Reaction R01214 (CFAL_04200), as in step 5 of reaction sequence 1.
2) 3-Methyl-2-oxobutanoic acid <=> 2-Dehydropantoate. 5,10-Methylenetetrahydrofolate + 3-Methyl-2-oxobutanoic acid + H2O <=> Tetrahydrofolate + 2-Dehydropantoate (R01226, EC 2.1.2.11). Catalysed by 3-methyl-2-oxobutanoate hydroxymethyltransferase: CFAL_04085.
3) 2-Dehydropantoate <=> (R)-Pantoate. Reaction R02472. No gene is listed for this step.
4) New starting compound: L-Aspartate <=> beta-Alanine. L-Aspartate <=> beta-Alanine + CO2 (R00489, EC 4.1.1.11). Catalysed by aspartate 1-decarboxylase: CFAL_01790.
5) (R)-Pantoate + beta-Alanine <=> Pantothenate. ATP + (R)-Pantoate + beta-Alanine <=> AMP + Diphosphate + Pantothenate (R02473, EC 6.3.2.1). Catalysed by pantoate--beta-alanine ligase: CFAL_01750.

Reaction sequence 18 (genes listed for only part of it)
1) D-Glucose 1-phosphate <=> ADP-glucose. ATP + D-Glucose 1-phosphate <=> Diphosphate + ADP-glucose (R00948, EC 2.7.7.27). Catalysed by glucose-1-phosphate adenylyltransferase: CFAL_07595.
2) ADP-glucose <=> Amylose. Reaction R02421. No gene is listed for this step.
3) Amylose <=> Starch (R02110, EC 2.4.1.18). Catalysed by 1,4-alpha-glucan branching enzyme: CFAL_07345.
4) Starch <=> Maltodextrin. Reaction R11261. No gene is listed for this step.
5) Maltodextrin <=> 1-alpha-D-[(1->4)-alpha-D-Glucosyl](n-1)-alpha-D-glucopyranoside (R01824, EC 5.4.99.15). Catalysed by (1->4)-alpha-D-glucan 1-alpha-D-glucosylmutase: CFAL_04550.
6) 1-alpha-D-[(1->4)-alpha-D-Glucosyl](n-1)-alpha-D-glucopyranoside <=> alpha,alpha-Trehalose. 1-alpha-D-[(1->4)-alpha-D-Glucosyl](n-1)-alpha-D-glucopyranoside + H2O <=> alpha,alpha-Trehalose + Maltodextrin (R11256, EC 3.2.1.141). Catalysed by maltooligosyltrehalose trehalohydrolase: CFAL_04525.

Reaction sequence 19
1) Chorismate <=> Prephenate (R01715, EC 5.4.99.5). Catalysed by chorismate mutase: CFAL_08745.
2) Prephenate <=> Phenylpyruvate. Prephenate <=> Phenylpyruvate + H2O + CO2 (R01373, EC 4.2.1.51). Catalysed by prephenate dehydratase: CFAL_00770.
3) Phenylpyruvate <=> L-Phenylalanine. L-Phenylalanine + 2-Oxoglutarate <=> Phenylpyruvate + L-Glutamate (R00694, EC 2.6.1.9). Catalysed by histidinol-phosphate aminotransferase: CFAL_04595, CFAL_11415.

Reaction sequence 20
1) Dimethylallyl diphosphate + Isopentenyl diphosphate <=> Geranyl diphosphate. Dimethylallyl diphosphate + Isopentenyl diphosphate <=> Diphosphate + Geranyl diphosphate (R01658, EC 2.5.1.1). Catalysed by geranylgeranyl diphosphate synthase, type I: CFAL_04330, CFAL_10305.
2) Geranyl diphosphate + Isopentenyl diphosphate <=> trans,trans-Farnesyl diphosphate. Geranyl diphosphate + Isopentenyl diphosphate <=> Diphosphate + trans,trans-Farnesyl diphosphate (R02003, EC 2.5.1.10). Catalysed by geranylgeranyl diphosphate synthase, type I: CFAL_04330, CFAL_10305.
3) trans,trans-Farnesyl diphosphate + Isopentenyl diphosphate <=> Geranylgeranyl diphosphate. trans,trans-Farnesyl diphosphate + Isopentenyl diphosphate <=> Diphosphate + Geranylgeranyl diphosphate (R02061, EC 2.5.1.29). Catalysed by geranylgeranyl diphosphate synthase, type I: CFAL_04330, CFAL_10305.

Reaction sequence 21 (genes listed for only part of it)
1) Lycopene <=> gamma-Carotene (R05341, EC 5.5.1.19). Catalysed by lycopene beta-cyclase: CFAL_05505.
2) gamma-Carotene <=> beta-Carotene (R03824, EC 5.5.1.19). Catalysed by lycopene beta-cyclase: CFAL_05505.
3) beta-Carotene <=> beta-Cryptoxanthin. Reaction R07558. No gene is listed for this step.
4) beta-Cryptoxanthin <=> Zeaxanthin. Reaction R07559. No gene is listed for this step.

Further reactions
OPC8-CoA <=> trans-2-Enoyl-OPC8-CoA. OPC8-CoA + FAD <=> trans-2-Enoyl-OPC8-CoA + FADH2 (R07888, EC 1.3.3.6). Catalysed by acyl-CoA oxidase: CFAL_10920.
OPC6-CoA <=> trans-2-Enoyl-OPC6-CoA. OPC6-CoA + FAD <=> trans-2-Enoyl-OPC6-CoA + FADH2 (R07892, EC 1.3.3.6). Catalysed by acyl-CoA oxidase: CFAL_10920.
OPC4-CoA <=> trans-2-Enoyl-OPC4-CoA. OPC4-CoA + FAD <=> trans-2-Enoyl-OPC4-CoA + FADH2 (R07896, EC 1.3.3.6). Catalysed by acyl-CoA oxidase: CFAL_10920.
Acetyl-CoA <=> Acetoacetyl-CoA. 2 Acetyl-CoA <=> CoA + Acetoacetyl-CoA (R00238, EC 2.3.1.9). Catalysed by acetyl-CoA C-acetyltransferase: CFAL_00990, CFAL_04750, CFAL_08665.
2-Phosphoglycolate <=> Glycolate. 2-Phosphoglycolate + H2O <=> Glycolate + Orthophosphate (R01334, EC 3.1.3.18). Catalysed by phosphoglycolate phosphatase: CFAL_04040.
Glycolate + Oxygen <=> Glyoxylate + Hydrogen peroxide (R00475, EC 1.1.3.15). Catalysed by glycolate dehydrogenase FAD-linked subunit: CFAL_00150.
Hydrogen peroxide <=> Oxygen. 2 Hydrogen peroxide <=> Oxygen + 2 H2O (R00009, EC 1.11.1.6). Catalysed by catalase: CFAL_11155.
Glycine <=> L-Serine. 5,10-Methylenetetrahydrofolate + Glycine + H2O <=> Tetrahydrofolate + L-Serine (R00945, EC 2.1.2.1). Catalysed by glycine hydroxymethyltransferase: CFAL_08155.
Glycine <=> Ammonia. Glycine + Tetrahydrofolate + NAD+ <=> 5,10-Methylenetetrahydrofolate + Ammonia + CO2 + NADH + H+ (R01221, EC 1.4.1.27). Catalysed by glycine cleavage system P protein (glycine dehydrogenase): CFAL_01235; dihydrolipoyl dehydrogenase: CFAL_10870; glycine cleavage system T protein (aminomethyltransferase): CFAL_01240; glycine cleavage system H protein: CFAL_01260.
2-Methoxy-6-all-trans-polyprenyl-1,4-benzoquinol <=> 5-Methoxy-2-methyl-3-(all-trans-polyprenyl)benzene-1,4-diol. S-Adenosyl-L-methionine + 2-Methoxy-6-all-trans-polyprenyl-1,4-benzoquinol <=> S-Adenosyl-L-homocysteine + 5-Methoxy-2-methyl-3-(all-trans-polyprenyl)benzene-1,4-diol (R09737, EC 2.1.1.201). Catalysed by demethylmenaquinone methyltransferase / 2-methoxy-6-polyprenyl-1,4-benzoquinol methylase: CFAL_10400.
D-Fructose 6-phosphate <=> D-Mannose 6-phosphate. D-Mannose 6-phosphate <=> D-Fructose 6-phosphate (R00772, EC 5.3.1.8). Catalysed by mannose-6-phosphate isomerase: CFAL_08960.
D-Mannose 6-phosphate <=> D-Mannose 1-phosphate (R01818, EC 5.4.2.8). Catalysed by phosphomannomutase: CFAL_01520, manB (CFAL_08965), CFAL_09205.
D-Mannose 1-phosphate <=> GDP-mannose. GTP + D-Mannose 1-phosphate <=> Diphosphate + GDP-mannose (R00885, EC 2.7.7.13). Catalysed by mannose-1-phosphate guanylyltransferase: CFAL_09015.
Uroporphyrinogen III <=> Precorrin 2. 2 S-Adenosyl-L-methionine + Uroporphyrinogen III <=> 2 S-Adenosyl-L-homocysteine + Precorrin 2 (R03194, EC 2.1.1.107). Catalysed by uroporphyrin-III C-methyltransferase: CFAL_06410; uroporphyrinogen III methyltransferase / synthase: CFAL_10575.
Anthraniloyl-CoA <=> 2-Methylquinolin-4-ol. Anthraniloyl-CoA + 2 Malonyl-CoA <=> 2-Methylquinolin-4-ol + 3 CO2 + 3 CoA (R12049, EC 2.3.1.-). Catalysed by acyl carrier protein: CFAL_04000.
Indoleglycerol phosphate <=> Indole. Indoleglycerol phosphate <=> Indole + D-Glyceraldehyde 3-phosphate (R02340, EC 4.2.1.20). Catalysed by tryptophan synthase alpha chain: CFAL_04660; tryptophan synthase beta chain: CFAL_04655.
L-Methionine <=> S-Adenosyl-L-methionine. Orthophosphate + Diphosphate + S-Adenosyl-L-methionine <=> ATP + L-Methionine + H2O (R00177, EC 2.5.1.6). Catalysed by S-adenosylmethionine synthetase: CFAL_05695.
O-Phospho-L-serine <=> N-[(2S)-2-Amino-2-carboxyethyl]-L-glutamate. O-Phospho-L-serine + L-Glutamate <=> N-[(2S)-2-Amino-2-carboxyethyl]-L-glutamate + Orthophosphate (R11705, EC 2.5.1.140). Catalysed by N-(2-amino-2-carboxyethyl)-L-glutamate synthase: CFAL_00275.
delta-Carotene <=> alpha-Carotene (R06962, EC 5.5.1.19). Catalysed by lycopene beta-cyclase: CFAL_05505.
Fe-coproporphyrin III <=> Heme. Fe-coproporphyrin III + 2 Hydrogen peroxide <=> Heme + 2 CO2 + 4 H2O (R11522, EC 1.3.98.5). Catalysed by hydrogen peroxide-dependent heme synthase: CFAL_06015.
L-Arogenate <=> L-Phenylalanine. L-Arogenate <=> L-Phenylalanine + H2O + CO2 (R00691, EC 4.2.1.51). Catalysed by prephenate dehydratase: CFAL_00770.
trans,trans-Farnesyl diphosphate <=> di-trans,poly-cis-Undecaprenyl diphosphate. trans,trans-Farnesyl diphosphate + 8 Isopentenyl diphosphate <=> di-trans,poly-cis-Undecaprenyl diphosphate + 8 Diphosphate (R06447, EC 2.5.1.31). Catalysed by undecaprenyl diphosphate synthase: CFAL_03540.

This pathway is Biosynthesis of secondary metabolites - Corynebacterium falsenii.
KEGG pathway cfn01110
Class: Pathway map
